AGORA2 Staphylococcus aureus M0450: Glycerophospholipid metabolism (part 2 of 2)
Organism: Staphylococcus aureus M0450
160 reactions and 22 genes.

82. isotetradecanoyl-CDPdiacylglycerolsn-glycerol-3-phosphate 3-phosphatidyltransferase (PGSAI14), EC 2.7.8.5
   CDP-1,2-diisotetradecanoylglycerol (12-methyl-tridecanoyl, iso-C14) + Glycerol 3-phosphate -> CMP + H+ + Phosphatidylglycerophosphate (12-methyltridecanoyl, iso-C14)  (cytosol)
   Genes: U13_RS10250
   MetaNetX MNXR28718

83. isopentadecanoyl-glycerol-3-phosphate O-acyltransferase (G3PATI15), EC 2.3.1.15
   Glycerol 3-phosphate + H+ + fa3coa,Iso-C15:0 CoA Isopentadecanoyl-CoA -> 1-isopentadecanoyl-sn-glycerol 3-phosphate (13-methyl-tetradecanoyl, iso-C15) + CoA  (cytosol)
   Genes: U13_RS10600 and U13_RS09975
   MetaNetX MNXR28665

84. isopentadecanoyl-1-acylglycerol-3-phosphate O-acyltransferase (ACOAAGPATI15), EC 2.3.1.51
   1-isopentadecanoyl-sn-glycerol 3-phosphate (13-methyl-tetradecanoyl, iso-C15) + fa3coa,Iso-C15:0 CoA Isopentadecanoyl-CoA -> CoA + H+ + 1,2-diisopentadecanoyl-sn-glycerol 3-phosphate (13-methyl-tetradecanoyl, iso-C15)  (cytosol)
   Genes: U13_RS12395
   MetaNetX MNXR28674

85. isopentadecanoyl-phosphatidate cytidylyltransferase (DASYNI15), EC 2.7.7.41
   CTP + H+ + 1,2-diisopentadecanoyl-sn-glycerol 3-phosphate (13-methyl-tetradecanoyl, iso-C15) -> CDP-1,2-diisopentadecanoylglycerol (13-methyl-tetradecanoyl, iso-C15) + Diphosphate  (cytosol)
   Genes: U13_RS10140
   MetaNetX MNXR80504

86. isopentadecanoyl-CDPdiacylglycerolsn-glycerol-3-phosphate 3-phosphatidyltransferase (PGSAI15), EC 2.7.8.5
   CDP-1,2-diisopentadecanoylglycerol (13-methyl-tetradecanoyl, iso-C15) + Glycerol 3-phosphate -> CMP + H+ + Phosphatidylglycerophosphate (13-methyltetradecanoyl, iso-C15)  (cytosol)
   Genes: U13_RS10250
   MetaNetX MNXR28719

87. isohexadecanoyl-glycerol-3-phosphate O-acyltransferase (G3PATI16), EC 2.3.1.15
   Glycerol 3-phosphate + H+ + fa6coa,Iso-C16:0 CoA Isohexadecanoyl-CoA -> 1-isohexadecanoyl-sn-glycerol 3-phosphate (14-methyl-pentadecanoyl, iso-C16) + CoA  (cytosol)
   Genes: U13_RS10600 and U13_RS09975
   MetaNetX MNXR28667

88. isohexadecanoyl-1-acylglycerol-3-phosphate O-acyltransferase (ACOAAGPATI16), EC 2.3.1.51
   1-isohexadecanoyl-sn-glycerol 3-phosphate (14-methyl-pentadecanoyl, iso-C16) + fa6coa,Iso-C16:0 CoA Isohexadecanoyl-CoA -> CoA + H+ + 1,2-diisohexadecanoyl-sn-glycerol 3-phosphate (14-methyl-pentadecanoyl, iso-C16)  (cytosol)
   Genes: U13_RS12395
   MetaNetX MNXR28676

89. isohexadecanoyl-phosphatidate cytidylyltransferase (DASYNI16), EC 2.7.7.41
   CTP + H+ + 1,2-diisohexadecanoyl-sn-glycerol 3-phosphate (14-methyl-pentadecanoyl, iso-C16) -> CDP-1,2-diisohexadecanoylglycerol (14-methyl-pentadecanoyl, iso-C16) + Diphosphate  (cytosol)
   Genes: U13_RS10140
   MetaNetX MNXR80506

90. isohexadecanoyl-CDPdiacylglycerolsn-glycerol-3-phosphate 3-phosphatidyltransferase (PGSAI16), EC 2.7.8.5
   CDP-1,2-diisohexadecanoylglycerol (14-methyl-pentadecanoyl, iso-C16) + Glycerol 3-phosphate -> CMP + H+ + Phosphatidylglycerophosphate (14-methylpentadecanoyl, iso-C16)  (cytosol)
   Genes: U13_RS10250
   MetaNetX MNXR28721

91. isoheptadecanoyl-glycerol-3-phosphate O-acyltransferase (G3PATI17), EC 2.3.1.15
   Glycerol 3-phosphate + fa11coa, Iso-C17:0 CoA Isoheptadecanoyl-CoA -> 1-isoheptadecanoyl-sn-glycerol 3-phosphate (15-methyl-hexadecanoyl, iso-C17) + CoA  (cytosol)
   Genes: U13_RS10600 and U13_RS09975
   MetaNetX MNXR28662

92. isoheptadecanoyl-1-acylglycerol-3-phosphate O-acyltransferase (ACOAAGPATI17), EC 2.3.1.51
   1-isoheptadecanoyl-sn-glycerol 3-phosphate (15-methyl-hexadecanoyl, iso-C17) + fa11coa, Iso-C17:0 CoA Isoheptadecanoyl-CoA -> CoA + 1,2-diisoheptadecanoyl-sn-glycerol 3-phosphate (15-methyl-hexadecanoyl, iso-C17)  (cytosol)
   Genes: U13_RS12395
   MetaNetX MNXR28672

93. isoheptadecanoyl-phosphatidate cytidylyltransferase (DASYNI17), EC 2.7.7.41
   CTP + H+ + 1,2-diisoheptadecanoyl-sn-glycerol 3-phosphate (15-methyl-hexadecanoyl, iso-C17) -> CDP-1,2-diisoheptadecanoylglycerol (15-methyl-hexadecanoyl, iso-C17) + Diphosphate  (cytosol)
   Genes: U13_RS10140
   MetaNetX MNXR80501

94. isoheptadecanoyl-CDPdiacylglycerolsn-glycerol-3-phosphate 3-phosphatidyltransferase (PGSAI17), EC 2.7.8.5
   CDP-1,2-diisoheptadecanoylglycerol (15-methyl-hexadecanoyl, iso-C17) + Glycerol 3-phosphate -> CMP + H+ + Phosphatidylglycerophosphate (15-methyl-hexadecanoyl, iso-C17)  (cytosol)
   Genes: U13_RS10250
   MetaNetX MNXR28716

95. isoheptadecanoyl-Phosphatidylglycerophosphate phosphohydrolase (PGPPI17), EC 3.1.3.27
   H2O + Phosphatidylglycerophosphate (15-methyl-hexadecanoyl, iso-C17) -> Phosphatidylglycerol (15-methyl-hexadecanoyl, iso-C17) + phosphate  (cytosol)
   MetaNetX MNXR28722

96. isoheptadecanoyl-CDPdiacylglycerol-serine O-phosphatidyltransferase (PSSAI17), EC 2.7.8.8
   CDP-1,2-diisoheptadecanoylglycerol (15-methyl-hexadecanoyl, iso-C17) + L-serine -> CMP + H+ + Phosphatidylserine (15-methyl-hexadecanoyl, iso-C17)  (cytosol)
   MetaNetX MNXR28683

97. isoheptadecanoyl-phosphatidylserine decarboxylase (PSDI17), EC 4.1.1.65
   H+ + Phosphatidylserine (15-methyl-hexadecanoyl, iso-C17) -> CO2 + Phosphatidylethanolamine (15-methyl-hexadecanoyl, iso-C17)  (cytosol)
   MetaNetX MNXR28689

98. isoheptadecanoyl-phosphatidic acid phosphatase (PAI17P), EC 3.1.3.4
   H2O + 1,2-diisoheptadecanoyl-sn-glycerol 3-phosphate (15-methyl-hexadecanoyl, iso-C17) -> 1,2-Diisoheptadecanoyl-sn-glycerol + phosphate  (cytosol)
   MetaNetX MNXR28695

99. isoheptadecanoyl-Diacylglycerol kinase (IHDGK), EC 2.7.1.107
   1,2-Diisoheptadecanoyl-sn-glycerol + ATP -> ADP + H+ + 1,2-diisoheptadecanoyl-sn-glycerol 3-phosphate (15-methyl-hexadecanoyl, iso-C17)  (cytosol)
   Genes: U13_RS11635
   MetaNetX MNXR28710

100. glycerol-3-phosphate cytidylyltransferase (G3PCT), EC 2.7.7.39
   CTP + Glycerol 3-phosphate + H+ -> CDPglycerol + Diphosphate  (cytosol)
   Genes: U13_RS06905
   MetaNetX MNXR99874

101. Glycerol-3-Phosphate Dehydrogenase (NAD) (G3PD1), EC 1.1.1.94
   Glycerol 3-phosphate + NAD+ <-> Dihydroxyacetone phosphate + H+ + NADH  (cytosol)
   Genes: U13_RS11170
   MetaNetX MNXR2438

102. Alkaline Phosphatase (ALKP), EC 3.1.3.1
   Dihydroxyacetone phosphate + H2O -> glycerone + phosphate  (cytosol)
   Genes: U13_RS16890
   MetaNetX MNXR662

103. glycerol-3-phosphate dehydrogenase (NADP) (G3PD2), EC 1.1.1.94
   Glycerol 3-phosphate + NADP+ -> Dihydroxyacetone phosphate + H+ + NADPH  (cytosol)
   Genes: U13_RS11170
   Rhea 11099; KEGG R00844; MetaNetX MNXR99877

104. glycerol-3-phosphate dehydrogenase (ubiquinone-8) (G3PD5), EC 1.1.99.5
   Glycerol 3-phosphate + Ubiquinone-8 -> Dihydroxyacetone phosphate + Ubiquinol-8  (cytosol)
   Genes: U13_RS10335
   MetaNetX MNXR69074

105. glycerol-3-phosphate dehydrogenase (menaquinone-8) (G3PD6), EC 1.1.99.5
   Glycerol 3-phosphate + Menaquinone 8 -> Dihydroxyacetone phosphate + Menaquinol 8  (cytosol)
   Genes: U13_RS10335
   MetaNetX MNXR26706

106. glycerol-3-phosphate dehydrogenase (demethylmenaquinone-8) (G3PD7), EC 1.1.99.5
   2-Demethylmenaquinone 8 + Glycerol 3-phosphate -> 2-Demethylmenaquinol 8 + Dihydroxyacetone phosphate  (cytosol)
   Genes: U13_RS10335
   MetaNetX MNXR69075

107. glycerol 3 phosphate dehydrogenase FAD irreversible (G3PD8i)
   FAD + Glycerol 3-phosphate -> Dihydroxyacetone phosphate + FADH2  (cytosol)
   Genes: U13_RS10335

108. Phosphatidylserine syntase (n-C18:0) (PSSA180), EC 2.7.8.8
   CDP-1,2-dioctadecanoylglycerol + L-serine -> CMP + H+ + phosphatidylserine (dioctadecanoyl, n-C18:0)  (cytosol)
   MetaNetX MNXR69817

109. Phosphatidylserine decarboxylase (n-C18:0) (PSD180), EC 4.1.1.65
   H+ + phosphatidylserine (dioctadecanoyl, n-C18:0) -> CO2 + phosphatidylethanolamine (dioctadecanoyl, n-C18:0)  (cytosol)
   MetaNetX MNXR69806

110. anteisopentadecanoyl-UDP-glucosyltransferase (monoglucosyl) (AIPDUDPMG)
   1,2-Dianteisopentadecanoyl-sn-glycerol + UDPglucose <-> H+ + Monoglucosyl-1,2 dianteisopentadecanoylglycerol + UDP  (cytosol)
   Genes: U13_RS08570
   MetaNetX MNXR80532

111. anteisopentadecanoyl-UDP-glucosyltransferase (diglucosyl) (AIPDUDPG)
   Monoglucosyl-1,2 dianteisopentadecanoylglycerol + UDPglucose <-> Diglucosyl-1,2 dianteisopentadecanoylglycerol + H+ + UDP  (cytosol)
   Genes: U13_RS08570
   MetaNetX MNXR80523

112. 6-carboxyhexanoate-CoA ligase (CHCOAL), EC 6.2.1.14
   ATP + CoA + Pimelate -> AMP + Pimeloyl-CoA + Diphosphate  (cytosol)
   MetaNetX MNXR1141

113. diacylglycerol kinase (n-C12:0) (DAGK120), EC 2.7.1.107
   1,2-Diacyl-sn-glycerol (didodecanoyl, n-C12:0) + ATP -> ADP + H+ + 1,2-didodecanoyl-sn-glycerol 3-phosphate  (cytosol)
   Genes: U13_RS11635
   MetaNetX MNXR94179

114. diacylglycerol kinase (n-C14:0) (DAGK140), EC 2.7.1.107
   1,2-Diacyl-sn-glycerol (ditetradecanoyl, n-C14:0) + ATP -> ADP + H+ + 1,2-ditetradecanoyl-sn-glycerol 3-phosphate  (cytosol)
   Genes: U13_RS11635
   MetaNetX MNXR94180

115. diacylglycerol kinase (n-C14:1) (DAGK141), EC 2.7.1.107
   1,2-Diacyl-sn-glycerol (ditetradec-7-enoyl, n-C14:1) + ATP -> ADP + H+ + 1,2-ditetradec-7-enoyl-sn-glycerol 3-phosphate  (cytosol)
   Genes: U13_RS11635
   MetaNetX MNXR94181

116. diacylglycerol kinase (n-C16:0) (DAGK160), EC 2.7.1.107
   1,2-Diacyl-sn-glycerol (dihexadecanoyl, n-C16:0) + ATP -> ADP + H+ + 1,2-dihexadecanoyl-sn-glycerol 3-phosphate  (cytosol)
   Genes: U13_RS11635
   MetaNetX MNXR82117

117. diacylglycerol kinase (n-C16:1) (DAGK161), EC 2.7.1.107
   1,2-Diacyl-sn-glycerol (dihexadec-9-enoyl, n-C16:1) + ATP -> ADP + H+ + 1,2-dihexadec-9-enoyl-sn-glycerol 3-phosphate  (cytosol)
   Genes: U13_RS11635
   MetaNetX MNXR94182

118. diacylglycerol kinase (n-C18:1) (DAGK181), EC 2.7.1.107
   1,2-Diacyl-sn-glycerol (dioctadec-11-enoyl, n-C18:1) + ATP -> ADP + H+ + 1,2-dioctadec-11-enoyl-sn-glycerol 3-phosphate  (cytosol)
   Genes: U13_RS11635
   MetaNetX MNXR94184

119. Glycerophosphodiester Phosphodiesterase (Glycerophosphocholine) (GPDDA1), EC 3.1.4.2, 3.1.4.46
   sn-Glycero-3-phosphocholine + H2O -> Choline + Glycerol 3-phosphate + H+  (cytosol)
   Genes: (U13_RS09375 or U13_RS17490) or (U13_RS08290 or U13_RS04960 or U13_RS12365)
   Rhea 16064; KEGG R01030; MetaNetX MNXR100410

120. anteisopentadecanoyl-Diacylglycerol kinase (IAPDGK), EC 2.7.1.107
   1,2-Dianteisopentadecanoyl-sn-glycerol + ATP -> ADP + H+ + 1,2-dianteisopentadecanoyl-sn-glycerol 3-phosphate (12-methyl-tetradecanoyl, anteiso-C15)  (cytosol)
   Genes: U13_RS11635
   MetaNetX MNXR28714

121. isohexadecanoyl-Diacylglycerol kinase (IHXDGK), EC 2.7.1.107
   1,2-Diisohexadecanoyl-sn-glycerol + ATP -> ADP + H+ + 1,2-diisohexadecanoyl-sn-glycerol 3-phosphate (14-methyl-pentadecanoyl, iso-C16)  (cytosol)
   Genes: U13_RS11635
   MetaNetX MNXR28715

122. isopentadecanoyl-Diacylglycerol kinase (IPDGK), EC 2.7.1.107
   1,2-Diisopentadecanoyl-sn-glycerol + ATP -> ADP + H+ + 1,2-diisopentadecanoyl-sn-glycerol 3-phosphate (13-methyl-tetradecanoyl, iso-C15)  (cytosol)
   Genes: U13_RS11635
   MetaNetX MNXR28713

123. isotetradecanoyl-Diacylglycerol kinase (ITDGK), EC 2.7.1.107
   1,2-Diisotetradecanoyl-sn-glycerol + ATP -> ADP + H+ + 1,2-diisotetradecanoyl-sn-glycerol 3-phosphate (12-methyl-tridecanoyl, iso-C14)  (cytosol)
   Genes: U13_RS11635
   MetaNetX MNXR28712

124. Lysophospholipase L1 (2-acylglycerophosphoethanolamine, n-C12:0) (LPLIPAL1E120), EC 3.1.1.5
   1-Acyl-sn-glycero-3-phosphoethanolamine (n-C12:0) + H2O -> laurate + sn-Glycero-3-phosphoethanolamine + H+  (cytosol)
   Genes: U13_RS10340 or U13_RS12575
   MetaNetX MNXR94194

125. Glycerophosphodiester phosphodiesterase (Glycerophosphoethanolamine) (GPDDA2), EC 3.1.4.46
   sn-Glycero-3-phosphoethanolamine + H2O -> Ethanolamine + Glycerol 3-phosphate + H+  (cytosol)
   Genes: (U13_RS09375 or U13_RS17490) or (U13_RS08290 or U13_RS04960 or U13_RS12365)
   MetaNetX MNXR2803

126. Lysophospholipase L1 (2-acylglycerophosphoethanolamine, n-C14:0) (LPLIPAL1E140), EC 3.1.1.5
   1-Acyl-sn-glycero-3-phosphoethanolamine (n-C14:0) + H2O -> sn-Glycero-3-phosphoethanolamine + H+ + tetradecanoate (n-C14:0)  (cytosol)
   Genes: U13_RS12575 or U13_RS10340
   MetaNetX MNXR3277

127. Lysophospholipase L1 (2-acylglycerophosphoethanolamine, n-C14:1) (LPLIPAL1E141), EC 3.1.1.5
   1-Acyl-sn-glycero-3-phosphoethanolamine (n-C14:1) + H2O -> sn-Glycero-3-phosphoethanolamine + H+ + tetradecenoate (n-C14:1)  (cytosol)
   Genes: U13_RS12575 or U13_RS10340
   MetaNetX MNXR94195

128. Lysophospholipase L1 (2-acylglycerophosphoethanolamine, n-C16:0) (LPLIPAL1E160), EC 3.1.1.5
   1-Acyl-sn-glycero-3-phosphoethanolamine (n-C16:0) + H2O -> sn-Glycero-3-phosphoethanolamine + H+ + Hexadecanoate (n-C16:0)  (cytosol)
   Genes: U13_RS12575 or U13_RS10340
   MetaNetX MNXR3279

129. Lysophospholipase L1 (2-acylglycerophosphoethanolamine, n-C16:1) (LPLIPAL1E161), EC 3.1.1.5
   1-Acyl-sn-glycero-3-phosphoethanolamine (n-C16:1) + H2O -> sn-Glycero-3-phosphoethanolamine + H+ + Hexadecenoate (n-C16:1)  (cytosol)
   Genes: U13_RS10340 or U13_RS12575
   MetaNetX MNXR94196

130. Lysophospholipase L1 (2-acylglycerophosphoethanolamine, n-C18:0) (LPLIPAL1E180), EC 3.1.1.5
   1-Acyl-sn-glycero-3-phosphoethanolamine (n-C18:0) + H2O -> sn-Glycero-3-phosphoethanolamine + H+ + octadecanoate (n-C18:0)  (cytosol)
   Genes: U13_RS12575 or U13_RS10340
   MetaNetX MNXR80382

131. Lysophospholipase L1 (2-acylglycerophosphoethanolamine, n-C18:1) (LPLIPAL1E181), EC 3.1.1.5
   1-Acyl-sn-glycero-3-phosphoethanolamine (n-C18:1) + H2O -> sn-Glycero-3-phosphoethanolamine + H+ + octadecenoate (n-C18:1)  (cytosol)
   Genes: U13_RS10340 or U13_RS12575
   MetaNetX MNXR80383

132. Lysophospholipase L1 (2-acylglycerophosphoglycerol, n-C12:0) (LPLIPAL1G120), EC 3.1.1.5
   1-Acyl-sn-glycero-3-phosphoglycerol (n-C12:0) + H2O -> laurate + Glycerophosphoglycerol + H+  (cytosol)
   Genes: U13_RS12575 or U13_RS10340
   MetaNetX MNXR94197

133. Glycerophosphodiester phosphodiesterase (Glycerophosphoglycerol) (GPDDA4), EC 3.1.4.46
   Glycerophosphoglycerol + H2O -> Glycerol 3-phosphate + Glycerol + H+  (cytosol)
   Genes: (U13_RS09375 or U13_RS17490) or (U13_RS12365 or U13_RS08290 or U13_RS04960)
   MetaNetX MNXR69183

134. Lysophospholipase L1 (2-acylglycerophosphoglycerol, n-C14:0) (LPLIPAL1G140), EC 3.1.1.5
   1-Acyl-sn-glycero-3-phosphoglycerol (n-C14:0) + H2O -> Glycerophosphoglycerol + H+ + tetradecanoate (n-C14:0)  (cytosol)
   Genes: U13_RS12575 or U13_RS10340
   MetaNetX MNXR94198

135. Lysophospholipase L1 (2-acylglycerophosphoglycerol, n-C14:1) (LPLIPAL1G141), EC 3.1.1.5
   1-Acyl-sn-glycero-3-phosphoglycerol (n-C14:1) + H2O -> Glycerophosphoglycerol + H+ + tetradecenoate (n-C14:1)  (cytosol)
   Genes: U13_RS10340 or U13_RS12575
   MetaNetX MNXR94199

136. Lysophospholipase L1 (2-acylglycerophosphoglycerol, n-C16:0) (LPLIPAL1G160), EC 3.1.1.5
   1-Acyl-sn-glycero-3-phosphoglycerol (n-C16:0) + H2O -> Glycerophosphoglycerol + H+ + Hexadecanoate (n-C16:0)  (cytosol)
   Genes: U13_RS10340 or U13_RS12575
   MetaNetX MNXR94200

137. Lysophospholipase L1 (2-acylglycerophosphoglycerol, n-C16:1) (LPLIPAL1G161), EC 3.1.1.5
   1-Acyl-sn-glycero-3-phosphoglycerol (n-C16:1) + H2O -> Glycerophosphoglycerol + H+ + Hexadecenoate (n-C16:1)  (cytosol)
   Genes: U13_RS10340 or U13_RS12575
   MetaNetX MNXR94201

138. Lysophospholipase L1 (2-acylglycerophosphoglycerol, n-C18:0) (LPLIPAL1G180), EC 3.1.1.5
   1-Acyl-sn-glycero-3-phosphoglycerol (n-C18:0) + H2O -> Glycerophosphoglycerol + H+ + octadecanoate (n-C18:0)  (cytosol)
   Genes: U13_RS12575 or U13_RS10340
   MetaNetX MNXR94202

139. Lysophospholipase L1 (2-acylglycerophosphoglycerol, n-C18:1) (LPLIPAL1G181), EC 3.1.1.5
   1-Acyl-sn-glycero-3-phosphoglycerol (n-C18:1) + H2O -> Glycerophosphoglycerol + H+ + octadecenoate (n-C18:1)  (cytosol)
   Genes: U13_RS10340 or U13_RS12575
   MetaNetX MNXR69346

140. Lysophospholipase L2 (2-acylglycerophosphotidate, n-C12:0) (LPLIPAL2A120), EC 3.1.1.5
   2-dodecanoyl-sn-glycerol 3-phosphate + H2O -> laurate + Glycerol 3-phosphate + 2 H+  (cytosol)
   Genes: U13_RS12575 or U13_RS10340
   MetaNetX MNXR69347

141. Lysophospholipase L2 (2-acylglycerophosphotidate, n-C14:0) (LPLIPAL2A140), EC 3.1.1.5
   2-tetradecanoyl-sn-glycerol 3-phosphate + H2O -> Glycerol 3-phosphate + 2 H+ + tetradecanoate (n-C14:0)  (cytosol)
   Genes: U13_RS12575 or U13_RS10340
   MetaNetX MNXR69348

142. Lysophospholipase L2 (2-acylglycerophosphotidate, n-C14:1) (LPLIPAL2A141), EC 3.1.1.5
   2-tetradec-7-enoyl-sn-glycerol 3-phosphate + H2O -> Glycerol 3-phosphate + 2 H+ + tetradecenoate (n-C14:1)  (cytosol)
   Genes: U13_RS10340 or U13_RS12575
   MetaNetX MNXR69349

143. Lysophospholipase L2 (2-acylglycerophosphotidate, n-C16:0) (LPLIPAL2A160), EC 3.1.1.5
   2-hexadecanoyl-sn-glycerol 3-phosphate + H2O -> Glycerol 3-phosphate + 2 H+ + Hexadecanoate (n-C16:0)  (cytosol)
   Genes: U13_RS10340 or U13_RS12575
   MetaNetX MNXR83224

144. Lysophospholipase L2 (2-acylglycerophosphotidate, n-C16:1) (LPLIPAL2A161), EC 3.1.1.5
   2-hexadec-9-enoyl-sn-glycerol 3-phosphate + H2O -> Glycerol 3-phosphate + 2 H+ + Hexadecenoate (n-C16:1)  (cytosol)
   Genes: U13_RS10340 or U13_RS12575
   MetaNetX MNXR80385

145. Lysophospholipase L2 (2-acylglycerophosphotidate, n-C18:0) (LPLIPAL2A180), EC 3.1.1.5
   2-octadecanoyl-sn-glycerol 3-phosphate + H2O -> Glycerol 3-phosphate + 2 H+ + octadecanoate (n-C18:0)  (cytosol)
   Genes: U13_RS10340 or U13_RS12575
   MetaNetX MNXR83225

146. Lysophospholipase L2 (2-acylglycerophosphotidate, n-C18:1) (LPLIPAL2A181), EC 3.1.1.5
   2-octadec-11-enoyl-sn-glycerol 3-phosphate + H2O -> Glycerol 3-phosphate + 2 H+ + octadecenoate (n-C18:1)  (cytosol)
   Genes: U13_RS12575 or U13_RS10340
   MetaNetX MNXR69352

147. Lysophospholipase L2 (2-acylglycerophosphoethanolamine, n-C12:0) (LPLIPAL2E120), EC 3.1.1.5
   2-Acyl-sn-glycero-3-phosphoethanolamine (n-C12:0) + H2O -> laurate + sn-Glycero-3-phosphoethanolamine + H+  (cytosol)
   Genes: U13_RS12575 or U13_RS10340
   MetaNetX MNXR94217

148. Lysophospholipase L2 (2-acylglycerophosphoethanolamine, n-C14:0) (LPLIPAL2E140), EC 3.1.1.5
   2-Acyl-sn-glycero-3-phosphoethanolamine (n-C14:0) + H2O -> sn-Glycero-3-phosphoethanolamine + H+ + tetradecanoate (n-C14:0)  (cytosol)
   Genes: U13_RS12575 or U13_RS10340
   MetaNetX MNXR3312

149. Lysophospholipase L2 (2-acylglycerophosphoethanolamine, n-C14:1) (LPLIPAL2E141), EC 3.1.1.5
   2-Acyl-sn-glycero-3-phosphoethanolamine (n-C14:1) + H2O -> sn-Glycero-3-phosphoethanolamine + H+ + tetradecenoate (n-C14:1)  (cytosol)
   Genes: U13_RS10340 or U13_RS12575
   MetaNetX MNXR94218

150. Lysophospholipase L2 (2-acylglycerophosphoethanolamine, n-C16:0) (LPLIPAL2E160), EC 3.1.1.5
   2-Acyl-sn-glycero-3-phosphoethanolamine (n-C16:0) + H2O -> sn-Glycero-3-phosphoethanolamine + H+ + Hexadecanoate (n-C16:0)  (cytosol)
   Genes: U13_RS10340 or U13_RS12575
   MetaNetX MNXR69370

151. Lysophospholipase L2 (2-acylglycerophosphoethanolamine, n-C16:1) (LPLIPAL2E161), EC 3.1.1.5
   2-Acyl-sn-glycero-3-phosphoethanolamine (n-C16:1) + H2O -> sn-Glycero-3-phosphoethanolamine + H+ + Hexadecenoate (n-C16:1)  (cytosol)
   Genes: U13_RS10340 or U13_RS12575
   MetaNetX MNXR94219

152. Lysophospholipase L2 (2-acylglycerophosphoethanolamine, n-C18:0) (LPLIPAL2E180), EC 3.1.1.5
   2-Acyl-sn-glycero-3-phosphoethanolamine (n-C18:0) + H2O -> sn-Glycero-3-phosphoethanolamine + H+ + octadecanoate (n-C18:0)  (cytosol)
   Genes: U13_RS10340 or U13_RS12575
   MetaNetX MNXR69371

153. Lysophospholipase L2 (2-acylglycerophosphoethanolamine, n-C18:1) (LPLIPAL2E181), EC 3.1.1.5
   2-Acyl-sn-glycero-3-phosphoethanolamine (n-C18:1) + H2O -> sn-Glycero-3-phosphoethanolamine + H+ + octadecenoate (n-C18:1)  (cytosol)
   Genes: U13_RS12575 or U13_RS10340
   MetaNetX MNXR94220

154. Lysophospholipase L2 (2-acylglycerophosphoglycerol, n-C12:0) (LPLIPAL2G120), EC 3.1.1.5
   2-Acyl-sn-glycero-3-phosphoglycerol (n-C12:0) + H2O -> laurate + Glycerophosphoglycerol + H+  (cytosol)
   Genes: U13_RS10340 or U13_RS12575
   MetaNetX MNXR94221

155. Lysophospholipase L2 (2-acylglycerophosphoglycerol, n-C14:0) (LPLIPAL2G140), EC 3.1.1.5
   2-Acyl-sn-glycero-3-phosphoglycerol (n-C14:0) + H2O -> Glycerophosphoglycerol + H+ + tetradecanoate (n-C14:0)  (cytosol)
   Genes: U13_RS10340 or U13_RS12575
   MetaNetX MNXR94222

156. Lysophospholipase L2 (2-acylglycerophosphoglycerol, n-C14:1) (LPLIPAL2G141), EC 3.1.1.5
   2-Acyl-sn-glycero-3-phosphoglycerol (n-C14:1) + H2O -> Glycerophosphoglycerol + H+ + tetradecenoate (n-C14:1)  (cytosol)
   Genes: U13_RS10340 or U13_RS12575
   MetaNetX MNXR94223

157. Lysophospholipase L2 (2-acylglycerophosphoglycerol, n-C16:0) (LPLIPAL2G160), EC 3.1.1.5
   2-Acyl-sn-glycero-3-phosphoglycerol (n-C16:0) + H2O -> Glycerophosphoglycerol + H+ + Hexadecanoate (n-C16:0)  (cytosol)
   Genes: U13_RS12575 or U13_RS10340
   MetaNetX MNXR94224

158. Lysophospholipase L2 (2-acylglycerophosphoglycerol, n-C16:1) (LPLIPAL2G161), EC 3.1.1.5
   2-Acyl-sn-glycero-3-phosphoglycerol (n-C16:1) + H2O -> Glycerophosphoglycerol + H+ + Hexadecenoate (n-C16:1)  (cytosol)
   Genes: U13_RS10340 or U13_RS12575
   MetaNetX MNXR94225

159. Lysophospholipase L2 (2-acylglycerophosphoglycerol, n-C18:0) (LPLIPAL2G180), EC 3.1.1.5
   2-Acyl-sn-glycero-3-phosphoglycerol (n-C18:0) + H2O -> Glycerophosphoglycerol + H+ + octadecanoate (n-C18:0)  (cytosol)
   Genes: U13_RS12575 or U13_RS10340
   MetaNetX MNXR94226

160. Lysophospholipase L2 (2-acylglycerophosphoglycerol, n-C18:1) (LPLIPAL2G181), EC 3.1.1.5
   2-Acyl-sn-glycero-3-phosphoglycerol (n-C18:1) + H2O -> Glycerophosphoglycerol + H+ + octadecenoate (n-C18:1)  (cytosol)
   Genes: U13_RS10340 or U13_RS12575
   MetaNetX MNXR94227